Pathway: Base excision repair - Helicobacter pylori UM066
KEGG pathway hpyu03410
Organism: Helicobacter pylori UM066 (Prokaryotes > Bacteria > Campylobacterota > Helicobacter)
The steps and any description are KEGG's general ones. This genome's genes are matched to them by orthology.
Class: Genetic Information Processing > Replication and repair

Base excision repair (BER) is the predominant DNA damage repair pathway for the processing of small base lesions, derived from oxidation and alkylation damages. BER is normally defined as DNA repair initiated by lesion-specific DNA glycosylases and completed by either of the two sub-pathways: short-patch BER where only one nucleotide is replaced and long-patch BER where 2-13 nucleotides are replaced. Each sub-pathway of BER relies on the formation of protein complexes that assemble at the site of the DNA lesion and facilitate repair in a coordinated fashion. This process of complex formation appears to provide an increase in specificity and efficiency to the BER pathway, thereby facilitating the maintenance of genome integrity by preventing the accumulation of highly toxic repair intermediates.

## Genes
- K751_03550: endonuclease III [K10773; EC 3.2.2.-, 4.2.99.18]
- K751_07475: uracil-DNA glycosylase [K03648; EC 3.2.2.27]
- K751_06925: DNA glycosylase [K03575; EC 3.2.2.31]
- K751_04130: uracil-DNA glycosylase [K21929; EC 3.2.2.27]
- K751_00130: exodeoxyribonuclease III [K01142; EC 3.1.11.2]
- K751_05720: single-stranded DNA exonuclease [K07462; EC 3.1.-.-]
- K751_03705: NAD-dependent DNA ligase LigA [K01972; EC 6.5.1.2]
